AGORA2 Cutibacterium acnes SK187: Squalene and cholesterol synthesis
Organism: Cutibacterium acnes SK187
4 reactions and 6 genes.

1. Diphosphomevalonate Decarboxylase, Cytosol
   (R)-5-Diphosphomevalonate + ATP => ADP + CO2 + Isopentenyl diphosphate + phosphate  (cytosol)
   Genes: WP_002531196.1
   MetaNetX MNXR68753

2. Isopentenyl-Diphosphate D-Isomerase, EC 5.3.3.2
   Isopentenyl diphosphate <=> Dimethylallyl diphosphate  (cytosol)
   Genes: WP_002516279.1 or HMPREF1034_RS02480
   Rhea 23287; KEGG R01123; MetaNetX MNXR100796

3. (2E,6E)-farnesyl-diphosphate diphosphate-lyase(alpha-farnesene-forming)
   Farnesyl diphosphate <=> alpha-Farnesene + Diphosphate  (cytosol)
   Genes: WP_002517990.1 or HMPREF1034_RS05205

4. Mevalonate Kinase (ATP) Cytosol
   ATP + (R)-mevalonate => (R)-5-phosphonatomevalonate(3-) + ADP + H+  (cytosol)
   Genes: HMPREF1034_RS12765
   MetaNetX MNXR3507